EMBL GEMs Bacillus amyloliquefaciens DSM 7: NAD Metabolism
Organism: Bacillus amyloliquefaciens DSM 7
4 reactions and 3 genes.
The model file names no subsystems; reactions are grouped by the subsystem or pathway that their identifiers have in BiGG, VMH, KEGG or MetaCyc, so a group may be only a fragment of its pathway.

reaction | equation | compartment | EC | gene rule | PMID
Nicotinamide ribonucleotide phosphohydrolase | H2O + NMN -> Phosphate + N Ribosylnicotinamide C11H15N2O5 | cytosol | 3.1.3.5 | WP_013353459.1 | -
Purine nucleoside phosphorylase | Phosphate + N Ribosylnicotinamide C11H15N2O5 <-> H+ + Nicotinamide + Alpha-D-Ribose 1-phosphate | cytosol | 2.4.2.1 | WP_013352747.1 or WP_014470285.1 | -
Nucleotide phosphatase | H+ + Nicotinate + Alpha-D-Ribose 1-phosphate -> Phosphate + Nicotinate D-ribonucleoside | cytosol | 2.4.2.1 | - | -
Nicotinate D-ribonucleotide synthase (ATP) | ATP + Nicotinate D-ribonucleoside -> ADP + H+ + Nicotinate D-ribonucleotide | cytosol | 2.7.1.173 | WP_013353459.1 | -

Genes: WP_013353459.1, WP_013352747.1, WP_014470285.1